Histidine metabolism in Ketogulonicigenium vulgare (strain WSH-001)
Subsystem of Path2Models BMID000000142385, a genome-scale metabolic model of Ketogulonicigenium vulgare (strain WSH-001). It holds 10 reactions and 11 genes.
The model assigns no subsystems; reactions are grouped by the KEGG pathway of their KEGG reaction, so a group may be only a fragment of its pathway. Arrows are two-way because the pipeline did not curate directions.

reaction | equation | compartment | EC | gene rule | PMID
MNXR3522_i: N-Methylhistamine:oxygen oxidoreductase (deaminating) (copper-containing) | H2O + N(tele)-methylhistaminium + dioxygen ⇌ NH4(+) + hydrogen peroxide + 1-methylimidazole-4-acetaldehyde | intracellular | 1.4.3.4 | KVU_PA0126 | -
MNXR55088_i: 1-(5-phospho-D-ribosyl)-ATP:diphosphate phospho-alpha-D-ribosyl-transferase | ATP + 5-phosphoribosyl diphosphate ⇌ diphosphate(3-) + 1-(5-phospho-D-ribosyl)-ATP | intracellular | 2.4.2.17 | KVU_1706 or KVU_1707 | -
MNXR4426_i: Phosphoribosyl-ATP pyrophosphohydrolase | H(+) + diphosphate(3-) + 1-(5-phosphoribosyl)-5'-AMP ⇌ 1-(5-phospho-D-ribosyl)-ATP + H2O | intracellular | 3.6.1.31 | KVU_1866 | -
MNXR31722_i: 5-Amino-2-oxopentanoate:2-oxoglutarate aminotransferase | 3-(imidazol-4-yl)-2-oxopropyl phosphate(2-) + L-glutamate ⇌ L-histidinol phosphate(1-) + 2-oxoglutarate | intracellular | 2.6.1.9 | KVU_0441 or KVU_1757 | -
MNXR3090_i: D-erythro-1-(Imidazol-4-yl)glycerol 3-phosphate hydro-lyase | 3-(imidazol-4-yl)-2-oxopropyl phosphate(2-) + H2O ⇌ D-erythro-1-(imidazol-4-yl)glycerol 3-phosphate(2-) | intracellular | 4.2.1.19 | KVU_1863 | -
MNXR31741_i: R04558 | H(+) + D-erythro-1-(imidazol-4-yl)glycerol 3-phosphate(2-) + 5-amino-1-(5-phospho-D-ribosyl)imidazole-4-carboxamide(2-) + L-glutamate ⇌ 5-[(5-phospho-1-deoxy-D-ribulos-1-ylimino)methylamino]-1-(5-phospho-D-ribosyl)imidazole-4-carboxamide + L-glutamine zwitterion | intracellular | 2.4.2.-, 4.1.3.- | KVU_1865 | -
MNXR4439_i: N-(5'-Phospho-D-ribosylformimino)-5-amino-1- (5''-phospho-D-ribosyl)-4-imidazolecarboxamide ketol-isomerase | 1-(5-phospho-D-ribosyl)-5-[(5-phospho-D-ribosylamino)methylideneamino]imidazole-4-carboxamide(4-) ⇌ 5-[(5-phospho-1-deoxy-D-ribulos-1-ylimino)methylamino]-1-(5-phospho-D-ribosyl)imidazole-4-carboxamide | intracellular | 5.3.1.16 | KVU_1864 | -
MNXR4424_i: 1-(5-phospho-D-ribosyl)-AMP 1,6-hydrolase | 1-(5-phospho-D-ribosyl)-5-[(5-phospho-D-ribosylamino)methylideneamino]imidazole-4-carboxamide(4-) ⇌ 1-(5-phosphoribosyl)-5'-AMP + H2O | intracellular | 3.5.4.19 | KVU_1030 | -
MNXR59227_i: L-histidinal:NAD+ oxidoreductase | H2O + L-histidinal + NAD(+) ⇌ 2 H(+) + NADH(2-) + L-histidine zwitterion | intracellular | 1.1.1.23 | KVU_1607 | -
MNXR58251_i: L-Histidinol:NAD+ oxidoreductase | H(+) + NADH(2-) + L-histidinal ⇌ L-histidinol(1+) + NAD(+) | intracellular | 1.1.1.23 | KVU_1607 | -